One subsystem of SRR9275516.asm1 (Gibbons-Lab/2021_microbiome_course_data), a genome-scale metabolic model of an organism or community that the file does not name: 6 reactions and 6 genes.
The model file names no subsystems; reactions are grouped by the subsystem or pathway that their identifiers have in BiGG, VMH, KEGG or MetaCyc, so a group may be only a fragment of its pathway.

1. CHOLD3
   Choline + Nicotinamide adenine dinucleotide phosphate -> Betaine aldehyde + H+ + Nicotinamide adenine dinucleotide phosphate - reduced  (cytosol)
   Genes: k141_22_320 or k141_22_403

2. Glycine-cleavage complex, EC 1.4.4.2
   Glycine + H+ + Lipoylprotein S2X -> S Aminomethyldihydrolipoylprotein CH6NS2X + CO2  (cytosol)
   Genes: k141_2_1
   KEGG R03425; MetaNetX MNXR100067

3. 2-Oxobutanoate dehydrogenase, cytosolic
   2-Oxobutanoate + Coenzyme A + Nicotinamide adenine dinucleotide -> CO2 + Nicotinamide adenine dinucleotide - reduced + Propanoyl-CoA  (cytosol)
   Genes: k141_13_172
   Rhea 33223, 33224; MetaNetX MNXR102133

4. SERDA
   L-Serine -> 2-aminoprop-2-enoate + H2O + H+  (cytosol)
   Genes: k141_22_669

5. APDH
   2-aminoprop-2-enoate + H2O + H+ -> Ammonium + Pyruvate  (cytosol)

6. L-serine ammonia-lyase, EC 4.3.1.15, 4.3.1.17, 4.3.1.19
   L-Serine -> H+ + Ammonia + Pyruvate  (cytosol)
   Genes: k141_20_53
   Rhea 19169, 19170; KEGG R00220, R00223; MetaNetX MNXR104339

Genes: k141_22_320, k141_22_403, k141_2_1, k141_13_172, k141_22_669, k141_20_53

Subsystem: Glycine, serine and threonine metabolism